Pathway: Carbon metabolism - Sorangium sp. So ce836
KEGG pathway sorg01200
Organism: Sorangium sp. So ce836 (Prokaryotes > Bacteria > Myxococcota > Sorangium)
Derived from the reference map by orthology, which does not show that the pathway is active here.
Only part of this genome's gene assignments is listed here.
Class: Pathway map

## Glycolysis (Embden-Meyerhof pathway), glucose => pyruvate (module M00001, complete in this genome)
Step 1: alpha-D-Glucose => alpha-D-Glucose 6-phosphate. ATP + alpha-D-Glucose <=> ADP + alpha-D-Glucose 6-phosphate (R01786, EC 2.7.1.2). Catalysed by glucokinase: glk (NQZ70_05555). Alternatively: Polyphosphate + alpha-D-Glucose <=> Polyphosphate + alpha-D-Glucose 6-phosphate (R02189, EC 2.7.1.63). Catalysed by polyphosphate glucokinase: ppgK (NQZ70_00963).
Step 2: alpha-D-Glucose 6-phosphate <=> D-Fructose 6-phosphate. Reaction R13199.
Step 3: D-Fructose 6-phosphate => D-Fructose 1,6-bisphosphate. ATP + D-Fructose 6-phosphate <=> ADP + D-Fructose 1,6-bisphosphate (R00756, EC 2.7.1.11). Catalysed by 6-phosphofructokinase 1: NQZ70_04337; ATP-dependent phosphofructokinase / diphosphate-dependent phosphofructokinase: pfp (NQZ70_07298).
Step 4: D-Fructose 1,6-bisphosphate <=> Glycerone phosphate + D-Glyceraldehyde 3-phosphate (R01068, EC 4.1.2.13). Catalysed by fructose-bisphosphate aldolase, class II: fbaA (NQZ70_02377); fructose-bisphosphate aldolase, class I: fbaB (NQZ70_03210); fructose-bisphosphate aldolase / 2-amino-3,7-dideoxy-D-threo-hept-6-ulosonate synthase: griI (NQZ70_02646).
Step 5: Glycerone phosphate <=> D-Glyceraldehyde 3-phosphate. D-Glyceraldehyde 3-phosphate <=> Glycerone phosphate (R01015, EC 5.3.1.1). Catalysed by triosephosphate isomerase (TIM): tpiA (NQZ70_08700).
Step 6: D-Glyceraldehyde 3-phosphate <=> 3-Phospho-D-glyceroyl phosphate. D-Glyceraldehyde 3-phosphate + Orthophosphate + NAD+ <=> 3-Phospho-D-glyceroyl phosphate + NADH + H+ (R01061, EC 1.2.1.12). Catalysed by glyceraldehyde 3-phosphate dehydrogenase (phosphorylating): gap (NQZ70_08702).
Step 7: 3-Phospho-D-glyceroyl phosphate <=> 3-Phospho-D-glycerate. ATP + 3-Phospho-D-glycerate <=> ADP + 3-Phospho-D-glyceroyl phosphate (R01512, EC 2.7.2.3). Catalysed by phosphoglycerate kinase: pgk_tpi (NQZ70_08701).
Step 8: 3-Phospho-D-glycerate <=> 2-Phospho-D-glycerate. 2-Phospho-D-glycerate <=> 3-Phospho-D-glycerate (R01518, EC 5.4.2.12). Catalysed by 2,3-bisphosphoglycerate-independent phosphoglycerate mutase: gpmI (NQZ70_01538).
Step 9: 2-Phospho-D-glycerate <=> Phosphoenolpyruvate. 2-Phospho-D-glycerate <=> Phosphoenolpyruvate + H2O (R00658, EC 4.2.1.11). Catalysed by enolase 1/2/3: eno2 (NQZ70_09055).
Step 10: Phosphoenolpyruvate => Pyruvate. ATP + Pyruvate <=> ADP + Phosphoenolpyruvate (R00200, EC 2.7.1.40). Catalysed by pyruvate kinase: pyk (NQZ70_05852).

## Citrate cycle, first carbon oxidation, oxaloacetate => 2-oxoglutarate (module M00010, complete in this genome)
Step 1: Oxaloacetate + Acetyl-CoA <=> Citrate. Citrate + CoA <=> Acetyl-CoA + H2O + Oxaloacetate (R00351, EC 2.3.3.1). Catalysed by citrate synthase: citA (NQZ70_02230), gltA2 (NQZ70_09813).
Step 2: Citrate => Isocitrate. Citrate <=> cis-Aconitate + H2O (R01325, EC 4.2.1.3). Catalysed by aconitate hydratase A / 2-methylisocitrate dehydratase: acnA (NQZ70_09639). Then: Isocitrate <=> cis-Aconitate + H2O (R01900, EC 4.2.1.3). Catalysed by aconitate hydratase A / 2-methylisocitrate dehydratase: acnA. Alternatively: Citrate <=> Isocitrate (R01324, EC 4.2.1.3). Catalysed by aconitate hydratase A / 2-methylisocitrate dehydratase: acnA.
Step 3: Isocitrate => 2-Oxoglutarate. Isocitrate + NADP+ <=> Oxalosuccinate + NADPH + H+ (R01899, EC 1.1.1.42). Catalysed by isocitrate dehydrogenase: icd_1 (NQZ70_01533). Then: Oxalosuccinate <=> 2-Oxoglutarate + CO2 (R00268, EC 1.1.1.42). Catalysed by isocitrate dehydrogenase: icd_1. Alternatively: Isocitrate + NADP+ <=> 2-Oxoglutarate + CO2 + NADPH + H+ (R00267, EC 1.1.1.42). Catalysed by isocitrate dehydrogenase: icd_1. Alternatively: Isocitrate + NAD+ <=> 2-Oxoglutarate + CO2 + NADH + H+ (R00709, EC 1.1.1.41). Catalysed by isocitrate dehydrogenase (NAD+): hicd (NQZ70_07182), icd_2 (NQZ70_07817).

## Glyoxylate cycle (module M00012, complete in this genome)
Step 1: Acetyl-CoA + Oxaloacetate <=> Citrate. Reaction R00351 (citA, gltA2), as in step 1 of module M00010.
Step 2: Citrate => cis-Aconitate. Reaction R01325 (acnA), as in step 2 of module M00010.
Step 3: cis-Aconitate => Isocitrate. Reaction R01900 (acnA), as in step 2 of module M00010.
Step 4: Isocitrate => Glyoxylate. Isocitrate <=> Succinate + Glyoxylate (R00479, EC 4.1.3.1). Catalysed by isocitrate/methylisocitrate lyase: icl (NQZ70_10193).
Step 5: Acetyl-CoA + Glyoxylate <=> (S)-Malate. (S)-Malate + CoA <=> Acetyl-CoA + H2O + Glyoxylate (R00472, EC 2.3.3.9). Catalysed by malate synthase: aceB (NQZ70_10192).
Step 6: (S)-Malate <=> Oxaloacetate. (S)-Malate + NAD+ <=> Oxaloacetate + NADH + H+ (R00342, EC 1.1.1.37). Catalysed by malate dehydrogenase: mdh (NQZ70_01559).

## Pentose phosphate pathway, non-oxidative phase, fructose-6P => ribose-5P (module M00007, complete in this genome)
Step 1: D-Fructose 6-phosphate + D-Glyceraldehyde 3-phosphate <=> D-Erythrose 4-phosphate + D-Xylulose 5-phosphate (R01067, EC 2.2.1.1). Catalysed by transketolase: tkt (NQZ70_05008).
Step 2: D-Erythrose 4-phosphate + D-Fructose 6-phosphate <=> Sedoheptulose 7-phosphate + D-Glyceraldehyde 3-phosphate. Sedoheptulose 7-phosphate + D-Glyceraldehyde 3-phosphate <=> D-Erythrose 4-phosphate + D-Fructose 6-phosphate (R08575, EC 2.2.1.2). Catalysed by transaldolase: tal_1 (NQZ70_00029), tal_2 (NQZ70_01965), tal_3 (NQZ70_04532), NQZ70_05119.
Step 3: Sedoheptulose 7-phosphate + D-Glyceraldehyde 3-phosphate <=> D-Ribose 5-phosphate + D-Xylulose 5-phosphate (R01641, EC 2.2.1.1). Catalysed by transketolase: tkt.
Step 4: D-Xylulose 5-phosphate <=> D-Ribulose 5-phosphate. Reaction R01529.
Step 5: D-Ribulose 5-phosphate <=> D-Ribose 5-phosphate. D-Ribose 5-phosphate <=> D-Ribulose 5-phosphate (R01056, EC 5.3.1.6). Catalysed by ribose 5-phosphate isomerase A: rpiA (NQZ70_02251).

## Cysteine biosynthesis, serine => cysteine (module M00021, complete in this genome)
Step 1: L-Serine => O-Acetyl-L-serine. L-Serine + Acetyl-CoA <=> O-Acetyl-L-serine + CoA (R00586, EC 2.3.1.30). Catalysed by serine O-acetyltransferase: NQZ70_06516, cysE (NQZ70_07988).
Step 2: O-Acetyl-L-serine + Hydrogen sulfide => L-Cysteine. O-Acetyl-L-serine + Hydrogen sulfide <=> L-Cysteine + Acetate (R00897, EC 2.5.1.47). Catalysed by cysteine synthase: srpG (NQZ70_04440), cysK_1 (NQZ70_06070), NQZ70_06706, cysK_2 (NQZ70_07165), cysK1 (NQZ70_08733).

## Reductive pentose phosphate cycle (Calvin cycle) (module M00165, partly present)
Step 1: CO2 + D-Ribulose 1,5-bisphosphate => 3-Phospho-D-glycerate. Reaction R00024.
Step 2: 3-Phospho-D-glycerate <=> 3-Phospho-D-glyceroyl phosphate. Reaction R01512 (pgk_tpi), as in step 7 of module M00001.
Step 3: 3-Phospho-D-glyceroyl phosphate <=> D-Glyceraldehyde 3-phosphate. Reaction R01061 (gap), as in step 6 of module M00001.
Step 4: D-Glyceraldehyde 3-phosphate <=> Glycerone phosphate. Reaction R01015 (tpiA), as in step 5 of module M00001.
Step 5: D-Glyceraldehyde 3-phosphate + Glycerone phosphate <=> D-Fructose 1,6-bisphosphate. Reaction R01068 (fbaA, fbaB, griI), as in step 4 of module M00001.
Step 6: D-Fructose 1,6-bisphosphate => D-Fructose 6-phosphate. D-Fructose 1,6-bisphosphate + H2O <=> D-Fructose 6-phosphate + Orthophosphate (R00762, EC 3.1.3.11). Catalysed by fructose-1,6-bisphosphatase I: fbp_1 (NQZ70_03209).
Step 7: D-Fructose 6-phosphate + D-Glyceraldehyde 3-phosphate <=> D-Erythrose 4-phosphate + D-Xylulose 5-phosphate. Reaction R01067 (tkt), as in step 1 of module M00007.
Step 8: D-Erythrose 4-phosphate + Glycerone phosphate => Sedoheptulose 1,7-bisphosphate. Sedoheptulose 1,7-bisphosphate <=> Glycerone phosphate + D-Erythrose 4-phosphate (R01829, EC 4.1.2.13). Catalysed by fructose-bisphosphate aldolase, class II: fbaA; fructose-bisphosphate aldolase, class I: fbaB.
Step 9: From the product of step 7: D-Erythrose 4-phosphate + D-Fructose 6-phosphate <=> Sedoheptulose 7-phosphate + D-Glyceraldehyde 3-phosphate. Reaction R08575 (tal_1, tal_2, tal_3, NQZ70_05119), as in step 2 of module M00007.
Step 10: From the product of step 8: Sedoheptulose 1,7-bisphosphate => Sedoheptulose 7-phosphate. Reaction R01845.
Step 11: Sedoheptulose 7-phosphate + D-Glyceraldehyde 3-phosphate <=> D-Ribose 5-phosphate + D-Xylulose 5-phosphate. Reaction R01641 (tkt), as in step 3 of module M00007.
Step 12: D-Ribose 5-phosphate <=> D-Ribulose 5-phosphate. Reaction R01056 (rpiA), as in step 5 of module M00007.
Step 13: From the product of step 11: D-Xylulose 5-phosphate <=> D-Ribulose 5-phosphate. Reaction R01529.
Step 14: D-Ribulose 5-phosphate => D-Ribulose 1,5-bisphosphate. Reaction R01523.

## Citrate cycle (TCA cycle, Krebs cycle) (module M00009, partly present)
Step 1: Acetyl-CoA + Oxaloacetate <=> Citrate. Reaction R00351 (citA, gltA2), as in step 1 of module M00010.
Step 2: Citrate => Isocitrate. Reaction R01325 (acnA), as in step 2 of module M00010. Then: Reaction R01900 (acnA), as in step 2 of module M00010. Alternatively: Reaction R01324 (acnA), as in step 2 of module M00010.
Step 3: Isocitrate => 2-Oxoglutarate. Reaction R01899 (icd_1), as in step 3 of module M00010. Then: Reaction R00268 (icd_1), as in step 3 of module M00010. Alternatively: Reaction R00267 (icd_1), as in step 3 of module M00010. Alternatively: Reaction R00709 (hicd, icd_2), as in step 3 of module M00010.
Step 4: 2-Oxoglutarate + Enzyme N6-(lipoyl)lysine => [Dihydrolipoyllysine-residue succinyltransferase] S-succinyldihydrolipoyllysine. 2-Oxoglutarate + Thiamin diphosphate <=> 3-Carboxy-1-hydroxypropyl-ThPP + CO2 (R00621, EC 1.2.4.2). Catalysed by 2-oxoglutarate dehydrogenase E1 component: sucA (NQZ70_07105). Then: 3-Carboxy-1-hydroxypropyl-ThPP + Enzyme N6-(lipoyl)lysine <=> [Dihydrolipoyllysine-residue succinyltransferase] S-succinyldihydrolipoyllysine + Thiamin diphosphate (R03316, EC 1.2.4.2). Catalysed by 2-oxoglutarate dehydrogenase E1 component: sucA. Alternatively: 2-Oxoglutarate + Enzyme N6-(lipoyl)lysine <=> [Dihydrolipoyllysine-residue succinyltransferase] S-succinyldihydrolipoyllysine + CO2 (R01700, EC 1.2.4.2). Catalysed by 2-oxoglutarate dehydrogenase E1 component: sucA.
Step 5: [Dihydrolipoyllysine-residue succinyltransferase] S-succinyldihydrolipoyllysine => Succinyl-CoA + Enzyme N6-(dihydrolipoyl)lysine. Reaction R02570.
Step 6: Enzyme N6-(dihydrolipoyl)lysine => Enzyme N6-(lipoyl)lysine. Enzyme N6-(dihydrolipoyl)lysine + NAD+ <=> Enzyme N6-(lipoyl)lysine + NADH + H+ (R07618, EC 1.8.1.4). Catalysed by dihydrolipoyl dehydrogenase: pdhD (NQZ70_09334).
Step 7: Succinyl-CoA <=> Succinate. ATP + Succinate + CoA <=> ADP + Orthophosphate + Succinyl-CoA (R00405, EC 6.2.1.5). Catalysed by succinyl-CoA synthetase alpha subunit: sucD (NQZ70_10483); succinyl-CoA synthetase beta subunit: sucC (NQZ70_10484).
Step 8: Succinate <=> Fumarate. Quinone + Succinate <=> Hydroquinone + Fumarate (R02164, EC 1.3.5.1). Catalysed by succinate dehydrogenase flavoprotein subunit: frdA_2 (NQZ70_08003), frdA_3 (NQZ70_09843); succinate dehydrogenase iron-sulfur subunit: frdB_1 (NQZ70_08004), frdB_2 (NQZ70_09844).
Step 9: Fumarate <=> (S)-Malate. (S)-Malate <=> Fumarate + H2O (R01082, EC 4.2.1.2). Catalysed by fumarate hydratase, class I: fumA (NQZ70_00604); fumarate hydratase, class II: fumC (NQZ70_10470).
Step 10: (S)-Malate <=> Oxaloacetate. Reaction R00342 (mdh), as in step 6 of module M00012.

## Pentose phosphate pathway (Pentose phosphate cycle) (module M00004, partly present)
Step 1: beta-D-Glucose 6-phosphate => D-Glucono-1,5-lactone 6-phosphate. beta-D-Glucose 6-phosphate + NADP+ <=> D-Glucono-1,5-lactone 6-phosphate + NADPH + H+ (R02736, EC 1.1.1.363, 1.1.1.49). Catalysed by glucose-6-phosphate 1-dehydrogenase: zwf2 (NQZ70_05560). Alternatively: beta-D-Glucose 6-phosphate + NAD+ <=> D-Glucono-1,5-lactone 6-phosphate + NADH + H+ (R10907, EC 1.1.1.363). Catalysed by glucose-6-phosphate 1-dehydrogenase: zwf2.
Step 2: D-Glucono-1,5-lactone 6-phosphate => 6-Phospho-D-gluconate. D-Glucono-1,5-lactone 6-phosphate + H2O <=> 6-Phospho-D-gluconate (R02035, EC 3.1.1.31). Catalysed by 6-phosphogluconolactonase: pgl_1 (NQZ70_05558); 6-phosphogluconolactonase: pgl_2 (NQZ70_07514), pgl_3 (NQZ70_08018).
Step 3: 6-Phospho-D-gluconate => D-Ribulose 5-phosphate. Reaction R01528 or R10221.
Step 4: D-Ribulose 5-phosphate <=> D-Xylulose 5-phosphate. Reaction R01529.
Step 5: From the product of step 3: D-Ribulose 5-phosphate <=> D-Ribose 5-phosphate. Reaction R01056 (rpiA), as in step 5 of module M00007.
Step 6: D-Ribose 5-phosphate + D-Xylulose 5-phosphate <=> Sedoheptulose 7-phosphate + D-Glyceraldehyde 3-phosphate. Reaction R01641 (tkt), as in step 3 of module M00007.
Step 7: Sedoheptulose 7-phosphate + D-Glyceraldehyde 3-phosphate <=> D-Erythrose 4-phosphate + D-Fructose 6-phosphate. Reaction R08575 (tal_1, tal_2, tal_3, NQZ70_05119), as in step 2 of module M00007.
Step 8: D-Erythrose 4-phosphate + D-Xylulose 5-phosphate <=> D-Fructose 6-phosphate + D-Glyceraldehyde 3-phosphate. Reaction R01067 (tkt), as in step 1 of module M00007.
Step 9: D-Fructose 6-phosphate <=> alpha-D-Glucose 6-phosphate. Reaction R13199.
Step 10: alpha-D-Glucose 6-phosphate => beta-D-Glucose 6-phosphate. Reaction R02739.

## Formaldehyde assimilation, serine pathway (module M00346, partly present)
Step 1: Glycine => L-Serine. 5,10-Methylenetetrahydrofolate + Glycine + H2O <=> Tetrahydrofolate + L-Serine (R00945, EC 2.1.2.1). Catalysed by glycine hydroxymethyltransferase: glyA (NQZ70_08034).
Step 2: L-Serine => Hydroxypyruvate. Reaction R00588.
Step 3: Hydroxypyruvate => D-Glycerate. Reaction R01388.
Step 4: D-Glycerate => 2-Phospho-D-glycerate. D-Glycerate + ATP <=> 2-Phospho-D-glycerate + ADP (R08572, EC 2.7.1.165). Catalysed by glycerate 2-kinase: NQZ70_03802.
Step 5: 2-Phospho-D-glycerate <=> Phosphoenolpyruvate. Reaction R00658 (eno2), as in step 9 of module M00001.
Step 6: Phosphoenolpyruvate => Oxaloacetate. Orthophosphate + Oxaloacetate <=> H2O + Phosphoenolpyruvate + CO2 (R00345, EC 4.1.1.31). Catalysed by phosphoenolpyruvate carboxylase: ppc (NQZ70_04338).
Step 7: Oxaloacetate <=> (S)-Malate. Reaction R00342 (mdh), as in step 6 of module M00012.
Step 8: (S)-Malate => L-Malyl-CoA. Reaction R01256.
Step 9: L-Malyl-CoA <=> Glyoxylate. Reaction R00473.
Step 10: Glyoxylate => Glycine. Reaction R00588.

## Glycine cleavage system (module M00621, partly present)
Step 1: Glycine + Lipoylprotein <=> [Protein]-S8-aminomethyldihydrolipoyllysine + CO2 (R03425, EC 1.4.4.2). Catalysed by glycine cleavage system P protein (glycine dehydrogenase) subunit 1: gcvPA (NQZ70_02501).
Step 2: [Protein]-S8-aminomethyldihydrolipoyllysine + Tetrahydrofolate <=> Dihydrolipoylprotein + 5,10-Methylenetetrahydrofolate + Ammonia (R04125, EC 2.1.2.10). Catalysed by glycine cleavage system T protein (aminomethyltransferase): gcvT_1 (NQZ70_02503).
Step 3: Dihydrolipoylprotein => Lipoylprotein. Dihydrolipoylprotein + NAD+ <=> Lipoylprotein + NADH + H+ (R03815, EC 1.8.1.4). Catalysed by dihydrolipoyl dehydrogenase: pdhD.
Step 4: From the substrate of step 2: Glycine + Tetrahydrofolate => Ammonia + 5,10-Methylenetetrahydrofolate. Glycine + Tetrahydrofolate + NAD+ <=> 5,10-Methylenetetrahydrofolate + Ammonia + CO2 + NADH + H+ (R01221, EC 1.4.1.27). Catalysed by glycine cleavage system P protein (glycine dehydrogenase) subunit 1: gcvPA; dihydrolipoyl dehydrogenase: pdhD; glycine cleavage system T protein (aminomethyltransferase): gcvT_1; glycine cleavage system H protein: gcvH (NQZ70_02502).

## Semi-phosphorylative Entner-Doudoroff pathway, gluconate => glycerate-3P (module M00308, partly present)
Step 1: D-Gluconic acid => 2-Dehydro-3-deoxy-D-gluconate. Reaction R01538.
Step 2: 2-Dehydro-3-deoxy-D-gluconate => 2-Dehydro-3-deoxy-6-phospho-D-gluconate. ATP + 2-Dehydro-3-deoxy-D-gluconate <=> ADP + 2-Dehydro-3-deoxy-6-phospho-D-gluconate (R01541, EC 2.7.1.45). Catalysed by 2-dehydro-3-deoxygluconokinase: iolC (NQZ70_04298), kdgK_1 (NQZ70_06609).
Step 3: 2-Dehydro-3-deoxy-6-phospho-D-gluconate <=> D-Glyceraldehyde 3-phosphate + Pyruvate (R05605, EC 4.1.2.14). Catalysed by 2-dehydro-3-deoxyphosphogluconate aldolase / (4S)-4-hydroxy-2-oxoglutarate aldolase: kdgA_1 (NQZ70_04299), kdgA_2 (NQZ70_06608).
Step 4: D-Glyceraldehyde 3-phosphate <=> 3-Phospho-D-glyceroyl phosphate. Reaction R01061 (gap), as in step 6 of module M00001.
Step 5: 3-Phospho-D-glyceroyl phosphate <=> 3-Phospho-D-glycerate. Reaction R01512 (pgk_tpi), as in step 7 of module M00001.

## Serine biosynthesis, glycerate-3P => serine (module M00020, partly present)
Step 1: 3-Phospho-D-glycerate => 3-Phosphonooxypyruvate. 3-Phospho-D-glycerate + NAD+ <=> 3-Phosphonooxypyruvate + NADH + H+ (R01513, EC 1.1.1.95). Catalysed by D-3-phosphoglycerate dehydrogenase / 2-oxoglutarate reductase: serA (NQZ70_05326).
Step 2: 3-Phosphonooxypyruvate => O-Phospho-L-serine. O-Phospho-L-serine + 2-Oxoglutarate <=> 3-Phosphonooxypyruvate + L-Glutamate (R04173, EC 2.6.1.52). Catalysed by phosphoserine aminotransferase: serC (NQZ70_05644).
Step 3: O-Phospho-L-serine => L-Serine. Reaction R00582.

## Further reactions
- Acetyl-CoA => Malonyl-CoA. ATP + Acetyl-CoA + HCO3- <=> ADP + Orthophosphate + Malonyl-CoA (R00742, EC 6.4.1.2). Catalysed by acetyl-CoA carboxylase, biotin carboxylase subunit: accC (NQZ70_04925), accA1 (NQZ70_06124), NQZ70_10206; acetyl-CoA carboxylase carboxyl transferase subunit beta: accD (NQZ70_07198); acetyl-CoA carboxylase biotin carboxyl carrier protein: yngHB (NQZ70_04631), accB (NQZ70_04926).
- 3-Hydroxypropionyl-CoA => Propenoyl-CoA. 3-Hydroxypropionyl-CoA <=> Propenoyl-CoA + H2O (R03045, EC 4.2.1.116, 4.2.1.17). Catalysed by 3-hydroxyacyl-CoA dehydrogenase / enoyl-CoA hydratase / 3-hydroxybutyryl-CoA epimerase: fadJ (NQZ70_00064); 3-hydroxyacyl-CoA dehydrogenase / enoyl-CoA hydratase / 3-hydroxybutyryl-CoA epimerase / enoyl-CoA isomerase: fadB (NQZ70_10665); 3-hydroxypropionyl-coenzyme A dehydratase: crt_3 (NQZ70_04253).
- Propanoyl-CoA => (S)-Methylmalonyl-CoA. ATP + Propanoyl-CoA + HCO3- <=> ADP + Orthophosphate + (S)-Methylmalonyl-CoA (R01859, EC 6.4.1.3). Catalysed by propionyl-CoA carboxylase beta subunit: pccB_3 (NQZ70_08616).
- (R)-Methylmalonyl-CoA <=> Succinyl-CoA (R00833, EC 5.4.99.2). Catalysed by methylmalonyl-CoA mutase: icmF (NQZ70_03491); methylmalonyl-CoA mutase, N-terminal domain: bhbA (NQZ70_08898); methylmalonyl-CoA mutase, C-terminal domain: scpA (NQZ70_02149).
- L-erythro-3-Methylmalyl-CoA <=> 2-Methylfumaryl-CoA. L-erythro-3-Methylmalyl-CoA <=> 2-Methylfumaryl-CoA + H2O (R05076, EC 4.2.1.148). Catalysed by 2-methylfumaryl-CoA hydratase: mch (NQZ70_00859).
- Crotonoyl-CoA <=> (S)-3-Hydroxybutanoyl-CoA. (S)-3-Hydroxybutanoyl-CoA <=> Crotonoyl-CoA + H2O (R03026, EC 4.2.1.150, 4.2.1.17). Catalysed by short-chain-enoyl-CoA hydratase: crt_1 (NQZ70_00488), crt_6 (NQZ70_09441); 3-hydroxyacyl-CoA dehydrogenase / enoyl-CoA hydratase / 3-hydroxybutyryl-CoA epimerase: fadJ; 3-hydroxyacyl-CoA dehydrogenase / enoyl-CoA hydratase / 3-hydroxybutyryl-CoA epimerase / enoyl-CoA isomerase: fadB.
- (S)-3-Hydroxybutanoyl-CoA <=> Acetoacetyl-CoA. (S)-3-Hydroxybutanoyl-CoA + NAD+ <=> Acetoacetyl-CoA + NADH + H+ (R01975, EC 1.1.1.35). Catalysed by 3-hydroxyacyl-CoA dehydrogenase / enoyl-CoA hydratase / 3-hydroxybutyryl-CoA epimerase: fadJ; 3-hydroxyacyl-CoA dehydrogenase / enoyl-CoA hydratase / 3-hydroxybutyryl-CoA epimerase / enoyl-CoA isomerase: fadB; 3-hydroxyacyl-CoA dehydrogenase: fadN (NQZ70_08904).
- Acetoacetyl-CoA <=> Acetyl-CoA. 2 Acetyl-CoA <=> CoA + Acetoacetyl-CoA (R00238, EC 2.3.1.9). Catalysed by acetyl-CoA C-acetyltransferase: phaA (NQZ70_08465), fadA_2 (NQZ70_09021).
- (2S)-Methylsuccinyl-CoA => 2-Methylfumaryl-CoA. (2S)-Methylsuccinyl-CoA + Electron-transferring flavoprotein <=> 2-Methylfumaryl-CoA + Reduced electron-transferring flavoprotein (R09293, EC 1.3.8.12). Catalysed by (2S)-methylsuccinyl-CoA dehydrogenase: mcd (NQZ70_00858).
- Pyruvate => Phosphoenolpyruvate. ATP + Pyruvate + Orthophosphate <=> AMP + Phosphoenolpyruvate + Diphosphate (R00206, EC 2.7.9.1). Catalysed by pyruvate, orthophosphate dikinase: ppdK (NQZ70_08892).
- Hydrogen peroxide => Oxygen. 2 Hydrogen peroxide <=> Oxygen + 2 H2O (R00009, EC 1.11.1.6). Catalysed by catalase: katE_1 (NQZ70_01397), katE_2 (NQZ70_06946).
- Acetate <=> Acetyl phosphate. ATP + Acetate <=> ADP + Acetyl phosphate (R00315, EC 2.7.2.1). Catalysed by acetate kinase: ackA (NQZ70_02394).
- Acetate => Acetyl-CoA. ATP + Acetate + CoA <=> AMP + Diphosphate + Acetyl-CoA (R00235, EC 6.2.1.1). Catalysed by acetyl-CoA synthetase: acs (NQZ70_09253).
- 10-Formyltetrahydrofolate => 5,10-Methenyltetrahydrofolate. 5,10-Methenyltetrahydrofolate + H2O <=> 10-Formyltetrahydrofolate + H+ (R01655, EC 3.5.4.9). Catalysed by methylenetetrahydrofolate dehydrogenase (NADP+) / methenyltetrahydrofolate cyclohydrolase: folD_1 (NQZ70_04645), folD_2 (NQZ70_05085).
- 5,10-Methenyltetrahydrofolate => 5,10-Methylenetetrahydrofolate. 5,10-Methylenetetrahydrofolate + NADP+ <=> 5,10-Methenyltetrahydrofolate + NADPH (R01220, EC 1.5.1.5). Catalysed by methylenetetrahydrofolate dehydrogenase (NADP+) / methenyltetrahydrofolate cyclohydrolase: folD_1, folD_2.
- 5,10-Methylenetetrahydrofolate => 5-Methyltetrahydrofolate. 5-Methyltetrahydrofolate + NAD+ <=> 5,10-Methylenetetrahydrofolate + NADH + H+ (R07168, EC 1.5.1.54). Catalysed by methylenetetrahydrofolate reductase (NADH): yitJ_2 (NQZ70_10381).
- 3-Oxopropanoate => Acetyl-CoA. 3-Oxopropanoate + CoA + NAD+ <=> Acetyl-CoA + CO2 + NADH + H+ (R00705, EC 1.2.1.18, 1.2.1.27). Catalysed by malonate-semialdehyde dehydrogenase (acetylating) / methylmalonate-semialdehyde dehydrogenase: bauC (NQZ70_05117), mmsA (NQZ70_07787).
- 3-Oxopropanoate => Acetyl-CoA. 3-Oxopropanoate + CoA + NADP+ <=> Acetyl-CoA + CO2 + NADPH + H+ (R00706, EC 1.2.1.18). Catalysed by malonate-semialdehyde dehydrogenase (acetylating) / methylmalonate-semialdehyde dehydrogenase: bauC, mmsA.
- D-Ribose 5-phosphate <=> 5-Phospho-alpha-D-ribose 1-diphosphate. ATP + D-Ribose 5-phosphate <=> AMP + 5-Phospho-alpha-D-ribose 1-diphosphate (R01049, EC 2.7.6.1). Catalysed by ribose-phosphate pyrophosphokinase: prs_1 (NQZ70_07990), prs_2 (NQZ70_08288).
- 2-Oxoglutarate <=> L-Glutamate. L-Glutamate + NADP+ + H2O <=> 2-Oxoglutarate + Ammonia + NADPH + H+ (R00248, EC 1.4.1.3). Catalysed by glutamate dehydrogenase (NAD(P)+): gdhA (NQZ70_07675).
- (Z)-But-2-ene-1,2,3-tricarboxylate <=> (2S,3R)-3-Hydroxybutane-1,2,3-tricarboxylate. (2S,3R)-3-Hydroxybutane-1,2,3-tricarboxylate <=> (Z)-But-2-ene-1,2,3-tricarboxylate + H2O (R04425, EC 4.2.1.99). Catalysed by aconitate hydratase A / 2-methylisocitrate dehydratase: acnA.
- Pyruvate => Acetyl-CoA. Pyruvate + CoA + NAD+ <=> Acetyl-CoA + CO2 + NADH + H+ (R00209, EC 1.2.1.104). Catalysed by pyruvate dehydrogenase E1 component subunit beta: bfmBAB (NQZ70_04759); dihydrolipoyl dehydrogenase: pdhD; pyruvate dehydrogenase E2 component (dihydrolipoyllysine-residue acetyltransferase): pdhC_1 (NQZ70_02055), pdhC_2 (NQZ70_04760).
- 2-Oxoglutarate => Succinyl-CoA. 2-Oxoglutarate + CoA + NAD+ <=> Succinyl-CoA + CO2 + NADH + H+ (R08549, EC 1.2.1.105). Catalysed by 2-oxoglutarate dehydrogenase E1 component: sucA; dihydrolipoyl dehydrogenase: pdhD.
- L-Serine => Ammonia + Pyruvate. L-Serine <=> Pyruvate + Ammonia (R00220, EC 4.3.1.19). Catalysed by threonine dehydratase: tdcB (NQZ70_06785).
- Links beta-D-Glucose and D-Glucono-1,5-lactone. beta-D-Glucose + NAD+ <=> D-Glucono-1,5-lactone + NADH + H+ (R01520, EC 1.1.1.47). Catalysed by glucose 1-dehydrogenase: gdhIV (NQZ70_08821).
- Links beta-D-Glucose and D-Glucono-1,5-lactone. beta-D-Glucose + NADP+ <=> D-Glucono-1,5-lactone + NADPH + H+ (R01521, EC 1.1.1.47). Catalysed by glucose 1-dehydrogenase: gdhIV.

## Modules complete in this genome
- Cysteine biosynthesis, serine => cysteine (M00021)
- Citrate cycle, first carbon oxidation, oxaloacetate => 2-oxoglutarate (M00010)
- Glyoxylate cycle (M00012)
- Glycolysis, core module involving three-carbon compounds (M00002)
- PRPP biosynthesis, ribose-5P => PRPP (M00005)
- Glycolysis (Embden-Meyerhof pathway), glucose => pyruvate (M00001)
- Pentose phosphate pathway, non-oxidative phase, fructose-6P => ribose-5P (M00007)
- CAM (Crassulacean acid metabolism), dark (M00168)
